Pathway: Nucleotide excision repair - Methanosarcina sp. MTP4
KEGG pathway metm03420
Organism: Methanosarcina sp. MTP4 (Prokaryotes > Archaea > Methanobacteriota > Methanosarcina)
Derived from the reference map by orthology, which does not show that the pathway is active here.
Class: Genetic Information Processing > Replication and repair

Genes
  MSMTP_1262: Excinuclease ABC subunit A [K03701]
  MSMTP_1264: Excinuclease ABC subunit B [K03702]
  MSMTP_1263: Excinuclease ABC subunit C [K03703]
  MSMTP_2980: DNA repair helicase [K10844; EC 5.6.2.3]
  MSMTP_0016: Replication factor A (ssDNA-binding protein) [K07466]
  MSMTP_3159: DNA polymerase sliding clamp protein PCNA [K04802]
  MSMTP_0783: ATP-dependent DNA ligase [K10747; EC 6.5.1.1, 6.5.1.6, 6.5.1.7]
